EMBL GEMs Clostridium colicanis DSM 13634: Energy Metabolism
Organism: Clostridium colicanis DSM 13634
5 reactions and 8 genes.
The model file names no subsystems; reactions are grouped by the subsystem or pathway that their identifiers have in BiGG, VMH, KEGG or MetaCyc, so a group may be only a fragment of its pathway.

1. Quinon:iron(III) oxidoreductase (FERIRDe)
   2 Fe3+ [extracellular space] + Ubiquinol [cytosol] → 2 Fe2+ [extracellular space] + 2 H+ [extracellular space] + Ubiquinone [cytosol]

2. NAD:FAD oxidoreductase (NADFADOR)
   FADH2 + 2 NAD+ + Ferredoxin (reduced form 4:2) ⇌ FAD + 2 NADH + Ferredoxin (oxidized form 4:2)  (cytosol)
   Genes: WP_061857946.1 and WP_061857947.1

3. NADH dehydrogenase (NADHDH)
   3 H+ [cytosol] + NADH [cytosol] + Ubiquinone [cytosol] → NAD+ [cytosol] + 2 H+ [extracellular space] + Ubiquinol [cytosol]
   Genes: WP_061858535.1 or WP_082787795.1

4. Rubredoxin oxidoreductase (RDXR)
   NADH + 2 Rubredoxin oxidized → H+ + NAD+ + 2 Rubredoxin reduced  (cytosol)
   Genes: (WP_061857135.1 and WP_061857224.1) or (WP_061857224.1 and WP_061858363.1)

5. Rubredoxin oxygen reductase (ROO)
   4 H+ + O2 + 4 Rubredoxin reduced → 2 H2O + 4 Rubredoxin oxidized  (cytosol)
   Genes: (WP_061857135.1 and WP_061857178.1) or (WP_061857178.1 and WP_061858363.1)